Cardiolipin Biosynthesis CL(20:5(5Z,8Z,11Z,14Z,17Z)/20:5(5Z,8Z,11Z,14Z,17Z)/18:2(9Z,12Z)/20:4(5Z,8Z,11Z,14Z)) (SMP0252146)

Organism: Homo sapiens
Category: Metabolite Pathway / Metabolic

Summary:
Cardiolipin (CL) is an important component of the inner mitochondrial membrane where it constitutes about 20% of the total lipid composition. It is essential for the optimal function of numerous enzymes that are involved in mitochondrial energy metabolism (Wikipedia). Cardiolipin biosynthesis occurs mainly in the mitochondria, but there also exists an alternative synthesis route for CDP-diacylglycerol that takes place in the endoplasmic reticulum. This second route may supplement this pathway. All membrane-localized enzymes are coloured dark green in the image. First, dihydroxyacetone phosphate (or glycerone phosphate) from glycolysis is used by the cytosolic enzyme glycerol-3-phosphate dehydrogenase [NAD(+)] to synthesize sn-glycerol 3-phosphate. Second, the mitochondrial outer membrane enzyme glycerol-3-phosphate acyltransferase esterifies an acyl-group to the sn-1 position of sn-glycerol 3-phosphate to form 1-acyl-sn-glycerol 3-phosphate (lysophosphatidic acid or LPA). Third, the enzyme 1-acyl-sn-glycerol-3-phosphate acyltransferase converts LPA into phosphatidic acid (PA or 1,2-diacyl-sn-glycerol 3-phosphate) by esterifying an acyl-group to the sn-2 position of the glycerol backbone. PA is then transferred to the inner mitochondrial membrane to continue cardiolipin synthesis. Fourth, magnesium-dependent phosphatidate cytidylyltransferase catalyzes the conversion of PA into CDP-diacylglycerol. Fifth, CDP-diacylglycerol--glycerol-3-phosphate 3-phosphatidyltransferase synthesizes phosphatidylglycerophosphate (PGP). Sixth, phosphatidylglycerophosphatase and protein-tyrosine phosphatase dephosphorylates PGP to form phosphatidylglycerol (PG). Last, cardiolipin synthase catalyzes the synthesis of cardiolipin by transferring a phosphatidyl group from a second CDP-diacylglycerol to PG. It requires a divalent metal cation cofactor.

Proteins:
Glycerol-3-phosphate dehydrogenase [NAD(+)], cytoplasmic (GPD1, P21695); 1-Acyl-sn-glycerol-3-phosphate acyltransferase epsilon (AGPAT5, Q9NUQ2); Phosphatidate cytidylyltransferase 2 (CDS2, O95674); CDP-diacylglycerol--glycerol-3-phosphate 3-phosphatidyltransferase, mitochondrial (PGS1, Q32NB8); Phosphatidylglycerophosphatase and protein-tyrosine phosphatase 1 (PTPMT1, Q8WUK0); Cardiolipin synthase (CRLS1, Q9UJA2); Glycerol-3-phosphate acyltransferase

Genes in the diagram:
GPAM

Metabolites:
CDP-DG(18:2(9Z,12Z)/20:4(5Z,8Z,11Z,14Z)); CDP-DG(20:5(5Z,8Z,11Z,14Z,17Z)/20:5(5Z,8Z,11Z,14Z,17Z)); Coenzyme A; Cytidine monophosphate; Cytidine triphosphate; Dihydroxyacetone phosphate; Eicosapentaenoyl-CoA; Glycerol 3-phosphate; Hydrogen Ion; LysoPA(20:5(5Z,8Z,11Z,14Z,17Z)/0:0); NAD; NADH; PA(20:5(5Z,8Z,11Z,14Z,17Z)/20:5(5Z,8Z,11Z,14Z,17Z)); PG(16:0/16:0); PGP(20:5(5Z,8Z,11Z,14Z,17Z)/20:5(5Z,8Z,11Z,14Z,17Z)); Phosphate; Pyrophosphate; Water

Reactions among these elements:
1. Dihydroxyacetone phosphate + NADH => Glycerol 3-phosphate + NAD; catalyst: Glycerol-3-phosphate dehydrogenase [NAD(+)], cytoplasmic (GPD1)
2. CDP-DG(20:5(5Z,8Z,11Z,14Z,17Z)/20:5(5Z,8Z,11Z,14Z,17Z)) + Glycerol 3-phosphate => PGP(20:5(5Z,8Z,11Z,14Z,17Z)/20:5(5Z,8Z,11Z,14Z,17Z)) + Cytidine monophosphate; catalyst: CDP-diacylglycerol--glycerol-3-phosphate 3-phosphatidyltransferase, mitochondrial
3. Eicosapentaenoyl-CoA + Glycerol 3-phosphate => Coenzyme A + LysoPA(20:5(5Z,8Z,11Z,14Z,17Z)/0:0); catalyst: Glycerol-3-phosphate acyltransferase (GPAM)
4. LysoPA(20:5(5Z,8Z,11Z,14Z,17Z)/0:0) + Eicosapentaenoyl-CoA => Coenzyme A + PA(20:5(5Z,8Z,11Z,14Z,17Z)/20:5(5Z,8Z,11Z,14Z,17Z)); catalyst: 1-Acyl-sn-glycerol-3-phosphate acyltransferase epsilon

References:
PMID 16678169, PMID 21173190, PMID 22409430, PMID 18238778, PMID 24549054, PMID 7772607, PMID 14702039, PMID 17974005